Cardiolipin Biosynthesis CL(20:2(11Z,14Z)/16:0/18:4(6Z,9Z,12Z,15Z)/16:1(9Z)) (SMP0220696)

Organism: Homo sapiens
Category: Metabolite Pathway / Metabolic

Reactions among these elements
1. Dihydroxyacetone phosphate + NADH => Glycerol 3-phosphate + NAD; catalyst: Glycerol-3-phosphate dehydrogenase [NAD(+)], cytoplasmic (GPD1)
2. Eicosadienoyl-CoA + Glycerol 3-phosphate => Coenzyme A + LysoPA(20:2(11Z,14Z)/0:0); catalyst: Glycerol-3-phosphate acyltransferase (GPAM)

Proteins
Glycerol-3-phosphate dehydrogenase [NAD(+)], cytoplasmic (GPD1, P21695); 1-Acyl-sn-glycerol-3-phosphate acyltransferase epsilon (AGPAT5, Q9NUQ2); Phosphatidate cytidylyltransferase 2 (CDS2, O95674); CDP-diacylglycerol--glycerol-3-phosphate 3-phosphatidyltransferase, mitochondrial (PGS1, Q32NB8); Phosphatidylglycerophosphatase and protein-tyrosine phosphatase 1 (PTPMT1, Q8WUK0); Cardiolipin synthase (CRLS1, Q9UJA2); Glycerol-3-phosphate acyltransferase

Genes in the diagram
GPAM

Metabolites
Coenzyme A; Cytidine monophosphate; Cytidine triphosphate; Dihydroxyacetone phosphate; Eicosadienoyl-CoA; Glycerol 3-phosphate; Hydrogen Ion; LysoPA(20:2(11Z,14Z)/0:0); NAD; NADH; PA(20:2(11Z,14Z)/16:0); PG(16:0/16:0); Phosphate; Pyrophosphate; Water

Summary
Cardiolipin (CL) is an important component of the inner mitochondrial membrane where it constitutes about 20% of the total lipid composition. It is essential for the optimal function of numerous enzymes that are involved in mitochondrial energy metabolism (Wikipedia). Cardiolipin biosynthesis occurs mainly in the mitochondria, but there also exists an alternative synthesis route for CDP-diacylglycerol that takes place in the endoplasmic reticulum. This second route may supplement this pathway. All membrane-localized enzymes are coloured dark green in the image. First, dihydroxyacetone phosphate (or glycerone phosphate) from glycolysis is used by the cytosolic enzyme glycerol-3-phosphate dehydrogenase [NAD(+)] to synthesize sn-glycerol 3-phosphate. Second, the mitochondrial outer membrane enzyme glycerol-3-phosphate acyltransferase esterifies an acyl-group to the sn-1 position of sn-glycerol 3-phosphate to form 1-acyl-sn-glycerol 3-phosphate (lysophosphatidic acid or LPA). Third, the enzyme 1-acyl-sn-glycerol-3-phosphate acyltransferase converts LPA into phosphatidic acid (PA or 1,2-diacyl-sn-glycerol 3-phosphate) by esterifying an acyl-group to the sn-2 position of the glycerol backbone. PA is then transferred to the inner mitochondrial membrane to continue cardiolipin synthesis. Fourth, magnesium-dependent phosphatidate cytidylyltransferase catalyzes the conversion of PA into CDP-diacylglycerol. Fifth, CDP-diacylglycerol--glycerol-3-phosphate 3-phosphatidyltransferase synthesizes phosphatidylglycerophosphate (PGP). Sixth, phosphatidylglycerophosphatase and protein-tyrosine phosphatase dephosphorylates PGP to form phosphatidylglycerol (PG). Last, cardiolipin synthase catalyzes the synthesis of cardiolipin by transferring a phosphatidyl group from a second CDP-diacylglycerol to PG. It requires a divalent metal cation cofactor.

References
PMID 16678169, PMID 21173190, PMID 22409430, PMID 16460752, PMID 24549054, PMID 7772607, PMID 14702039, PMID 17974005